TCA cycle III (animals) in Streptococcus gordonii str. Challis substr. CH1
Subsystem of Generated by homology with MetaCyc database (JunGeng/Microbiota-D3), a genome-scale metabolic model of Streptococcus gordonii str. Challis substr. CH1. It holds 3 reactions and 2 genes.

reaction | equation | compartment | EC | gene rule | PMID
citrate synthase | acetyl-CoA + oxaloacetate + H2O -> citrate + coenzyme A + H+ | system | 2.3.3.16, 2.3.3.1 | WP_012130675.1 | -
citrate hydro-lyase;citrate dehydratase;citrate hydro-lyase (cis-aconitate-forming);aconitase;aconitate hydratase;Cytoplasmic aconitate hydratase | citrate <-> cis-aconitate + H2O | system | - | WP_012130676.1 | -
D-threo-isocitrate hydro-lyase (cis-aconitate-forming);aconitate hydratase;aconitase | cis-aconitate + H2O <-> D-threo-isocitrate | system | - | WP_012130676.1 | -

Genes: WP_012130675.1, WP_012130676.1